Butanoate metabolism in an organism or community that the file does not name
Subsystem of draft (petemeng/metagenomics-best-practices), a genome-scale metabolic model of an organism or community that the file does not name. It holds 9 reactions and 15 genes.
The model file names no subsystems; reactions are grouped by the subsystem or pathway that their identifiers have in BiGG, VMH, KEGG or MetaCyc, so a group may be only a fragment of its pathway.

reaction | equation | compartment | EC | gene rule | PMID
3-HYDROXYBUTYRATE-DEHYDROGENASE-RXN | (R)-3-Hydroxybutanoate + NAD+ <=> Acetoacetate + H+ + NADH | cytosol | 1.1.1.30 | SGB_006__k141_46471_2 | -
R R  butanediol dehydrogenase | R R 2 3 Butanediol + NAD+ <=> R Acetoin + H+ + NADH | cytosol | 1.1.1.4 | SGB_006__k141_16816_5 | -
Acetoin dehydrogenase | R Acetoin + NAD+ => Diacetyl + H+ + NADH | cytosol | 1.1.1.303 | SGB_006__k141_39835_1 | -
ACTD_1 | Diacetyl + NADH + H+ => R Acetoin + NAD+ | cytosol | - | SGB_006__k141_29131_2 | -
Acetoin dehydrogenase | R Acetoin + NADP+ => Diacetyl + H+ + NADPH | cytosol | - | SGB_006__k141_39835_1 | -
Butanol synthase | Butanal + H+ + NADH <=> 1-Butanol + NAD+ | cytosol | 1.1.1.- | SGB_006__k141_135_1 or SGB_006__k141_15751_3 or SGB_006__k141_30783_2 or SGB_006__k141_34136_3 or SGB_006__k141_3584_6 | -
Butanol synthase (NADPH) | Butanal + H+ + NADPH => 1-Butanol + NADP+ | cytosol | 1.1.1.-, 1.1.1.1, 1.1.1.188, 1.1.1.2, 1.1.1.21 | - | -
HCO3 equilibration reaction | CO2 + H2O <=> H+ + Bicarbonate | cytosol | 4.2.1.1 | SGB_006__k141_15751_1 (can also be spontaneous) | -
HMGL_2 | Hydroxymethylglutaryl CoA => Acetoacetate + Acetyl-CoA | cytosol | - | SGB_006__k141_46556_2 or SGB_006__k141_46556_3 or SGB_006__k141_51320_4 or SGB_006__k141_8964_17 or SGB_006__k141_9946_1 | -

Genes: SGB_006__k141_39835_1, SGB_006__k141_29131_2, SGB_006__k141_46471_2, SGB_006__k141_16816_5, SGB_006__k141_135_1, SGB_006__k141_15751_3, SGB_006__k141_30783_2, SGB_006__k141_34136_3, SGB_006__k141_3584_6, SGB_006__k141_15751_1, SGB_006__k141_46556_2, SGB_006__k141_46556_3, SGB_006__k141_51320_4, SGB_006__k141_8964_17, SGB_006__k141_9946_1